Nucleotides and nucleic acids in an organism or community that the file does not name
Subsystem of SRR9220252.asm1 (Gibbons-Lab/2021_microbiome_course_data), a genome-scale metabolic model of an organism or community that the file does not name. It holds 8 reactions and 3 genes.
The model file names no subsystems; reactions are grouped by the subsystem or pathway that their identifiers have in BiGG, VMH, KEGG or MetaCyc, so a group may be only a fragment of its pathway.

reaction | equation | compartment | EC | gene rule | PMID
NADK1: NAD kinase  GTP | GTP + NAD+ => GDP + H+ + NADP+ | cytosol | 2.7.1.23 | k141_74_49 | -
NADK2: NAD kinase  dATP | DATP + NAD+ => DADP + H+ + NADP+ | cytosol | 2.7.1.23 | k141_74_49 | -
NADK3: NAD kinase  dGTP | DGTP + NAD+ => DGDP + H+ + NADP+ | cytosol | 2.7.1.23 | k141_74_49 | -
NADK4: NAD kinase  dCTP | DCTP + NAD+ => DCDP + H+ + NADP+ | cytosol | 2.7.1.23 | k141_74_49 | -
NADK5: NAD kinase  dTTP | DTTP + NAD+ => DTDP + H+ + NADP+ | cytosol | 2.7.1.23 | k141_74_49 | -
PRFGS_1: Phosphoribosylformylglycinamidine synthase | ATP + N2-Formyl-N1-(5-phospho-D-ribosyl)glycinamide + L-Glutamine + H2O => ADP + 2-(Formamido)-N1-(5-phospho-D-ribosyl)acetamidine + L-Glutamate + 2 H+ + Phosphate | cytosol | 6.3.5.3 | k141_74_112 | -
PRAIS_1: Phosphoribosylaminoimidazole synthetase | ATP + 2-(Formamido)-N1-(5-phospho-D-ribosyl)acetamidine => ADP + 5-amino-1-(5-phospho-D-ribosyl)imidazole + H+ + Phosphate | cytosol | 6.3.3.1 | k141_74_129 | -
URIC: Uricase | 2 H2O + O2 + Urate => Allantoin + CO2 + Hydrogen peroxide | cytosol | 1.7.3.3 | - | -

Genes: k141_74_49, k141_74_129, k141_74_112